Kineococcus_radiotolerans_SRS30216_SEED_model (yw595/SEED): Tryptophan synthesis
Organism: Kineococcus radiotolerans SRS30216 = ATCC BAA-149
6 reactions and 5 genes.

1. 1-(2-Carboxyphenylamino)-1-deoxy-D-ribulose-5-phosphate (rxn02507), EC 4.1.1.48
   H+ + 1-(2-carboxyphenylamino)-1-deoxyribulose 5-phosphate → H2O + CO2 + Indoleglycerol phosphate  (cytosol)
   Genes: peg.2287

2. L-Serine hydro-lyase (adding indoleglycerol-phosphate) (rxn01964), EC 4.2.1.20
   L-Serine + Indoleglycerol phosphate ⇌ H2O + L-Tryptophan + Glyceraldehyde3-phosphate  (cytosol)
   Genes: peg.2288 and peg.2289

3. L-Serine hydro-lyase (adding indoleglycerol-phosphate) (rxn00474), EC 4.2.1.122, 4.2.1.20
   L-Serine + indol ⇌ H2O + L-Tryptophan  (cytosol)
   Genes: peg.2288 and peg.2289

4. (1S,2R)-1-C-(indol-3-yl)glycerol 3-phosphate (rxn01682), EC 4.2.1.20
   Indoleglycerol phosphate ⇌ Glyceraldehyde3-phosphate + indol  (cytosol)
   Genes: peg.2288 and peg.2289

5. N-(5'-Phospho-D-ribosylformimino)-5-amino-1- (rxn03175), EC 5.3.1.16
   phosphoribosylformiminoaicar-phosphate ⇌ phosphoribulosylformimino-AICAR-phosphate  (cytosol)
   Genes: peg.2458

6. N-(5-Phospho-D-ribosyl)anthranilate:pyrophosphate (rxn00791), EC 2.4.2.18
   Anthranilate + PRPP → PPi + N-5-phosphoribosyl-anthranilate  (cytosol)
   Genes: peg.2048